kegg_model (ArnaudBelcour/kegg2bipartitegraph): Glycosaminoglycan degradation
Organism: an organism or community that the file does not name
24 reactions and 15 genes.

- (GlcA)2 (GlcNAc)2 (S)2 + H2O -> (GlcA)2 (GlcNAc)1 (S)2 + N-Acetyl-D-glucosamine in the cytosol. R07816_c, encoded by K01205.
- (GlcA)2 (GlcNAc)1 (S)2 + H2O -> (GlcA)2 (GlcNAc)1 (S)1 + Sulfate in the cytosol. R07817, no gene assigned.
- (GlcA)2 (GlcNAc)1 (S)1 + H2O -> (GlcA)1 (GlcNAc)1 (S)1 + D-Glucuronate in the cytosol. R07818, encoded by K01195.
- (GlcA)1 (GlcNAc)1 (S)1 + H2O -> (GlcA)1 (GlcNAc)1 + Sulfate in the cytosol. N-acetyl-D-glucosamine-6-sulfate 6-sulfohydrolase, encoded by K01137.
- Hyaluronic acid + H2O -> Hyaluronic acid + (GlcA)2 (GlcNAc)2 in the cytosol. R10905, encoded by K01197.
- (GlcA)2 (GlcNAc)2 + H2O -> (GlcA)1 (GlcNAc)2 + D-Glucuronate in the cytosol. beta-D-glucuronoside glucuronosohydrolase, encoded by K01195.
- (GlcA)1 (GlcNAc)2 + H2O -> (GlcA)1 (GlcNAc)1 + N-Acetyl-D-glucosamine in the cytosol. R10831, encoded by K01207.
- (GalNAc)2 (GlcA)1 (LIdoA)1 (S)3 + H2O -> (GalNAc)2 (GlcA)1 (LIdoA)1 (S)2 + Sulfate in the cytosol. L-iduronate-2-sulfate 2-sulfohydrolase, encoded by K01136.
- (GalNAc)2 (GlcA)1 (LIdoA)1 (S)2 + H2O -> (GalNAc)2 (GlcA)1 (S)2 + L-Iduronic acid in the cytosol. R07822, encoded by K01217.
- (GalNAc)2 (GlcA)1 (S)2 + H2O -> DWA-2 + N-Acetylgalactosamine 4-sulfate in the cytosol. R07825, encoded by K01197.
- (GalNAc)2 (GlcA)1 (S)2 + H2O -> (GalNAc)2 (GlcA)1 (S)1 + Sulfate in the cytosol. N-acetyl-D-galactosamine-4-sulfate 4-sulfohydrolase, encoded by K01135.
- (GalNAc)2 (GlcA)1 (S)1 + H2O -> DWA-2 + N-Acetylgalactosamine in the cytosol. R07824, encoded by K01197.
- Keratan sulfate + H2O -> Keratan sulfate + (Gal)2 (GlcNAc)2 (S)3 in the cytosol. keratan sulfate 1,4-beta-D-galactanohydrolase, no gene assigned.
- (Gal)2 (GlcNAc)2 (S)3 + H2O -> (Gal)2 (GlcNAc)2 (S)2 + Sulfate in the cytosol. N-acetyl-D-galactosamine 6-sulfate 6-sulfohydrolase, encoded by K01132.
- (Gal)2 (GlcNAc)2 (S)2 + H2O -> (Gal)1 (GlcNAc)2 (S)2 + D-Galactose in the cytosol. R07807_c, encoded by K12309.
- (Gal)1 (GlcNAc)2 (S)2 + H2O -> (Gal)1 (GlcNAc)2 (S)1 + Sulfate in the cytosol. N-acetyl-D-glucosamine-6-sulfate 6-sulfohydrolase, encoded by K01137.
- (Gal)1 (GlcNAc)2 (S)1 + H2O -> (Gal)1 (GlcNAc)1 (S)1 + N-Acetyl-D-glucosamine in the cytosol. R07809_c, encoded by K12373.
- (Gal)1 (GlcNAc)2 (S)2 + H2O -> (Gal)1 (GlcNAc)1 (S)1 + N-Acetyl-D-glucosamine 6-sulfate in the cytosol. R07810_c, encoded by K12373.
- (GlcA)2 (GlcN)1 (GlcNAc)1 (LIdoA)1 (S)3 + H2O -> (GlcA)2 (GlcN)1 (GlcNAc)1 (S)3 + L-Iduronic acid in the cytosol. R07813, encoded by K01217.
- (GlcA)2 (GlcN)1 (GlcNAc)1 (S)3 + H2O -> (GlcA)2 (GlcN)1 (GlcNAc)1 (S)2 + Sulfate in the cytosol. R07814, encoded by K01565.
- Acetyl-CoA + (GlcA)2 (GlcN)1 (GlcNAc)1 (S)2 -> CoA + (GlcA)2 (GlcNAc)2 (S)2 in the cytosol. acetyl-CoA:heparan-alpha-D-glucosaminide N-acetyltransferase, encoded by K10532.
- Heparan sulfate + H2O -> Heparan sulfate + (GlcA)2 (GlcN)1 (GlcNAc)1 (LIdoA)1 (S)4 in the cytosol. R07811, encoded by K07964 or K07965.
- (GlcA)2 (GlcN)1 (GlcNAc)1 (LIdoA)1 (S)4 + H2O -> (GlcA)2 (GlcN)1 (GlcNAc)1 (LIdoA)1 (S)3 + Sulfate in the cytosol. L-iduronate-2-sulfate 2-sulfohydrolase, encoded by K01136.
- Dermatan sulfate + H2O -> Dermatan sulfate + (GalNAc)2 (GlcA)1 (LIdoA)1 (S)3 in the cytosol. R07820, no gene assigned.

Genes: K01205, K01197, K01136, K01137, K01207, K01217, K12373, K10532, K12309, K07964, K07965, K01135, K01132, K01195, K01565